Glycolysis / Gluconeogenesis in an organism or community that the file does not name
Subsystem of 1496.6000.PATRIC.KEGGprot.bhi (csbl/cdifficile_diet_interactions), a genome-scale metabolic model of an organism or community that the file does not name. It holds 28 reactions and 67 genes.
The model file names no subsystems; reactions are grouped by the subsystem or pathway that their identifiers have in BiGG, VMH, KEGG or MetaCyc, so a group may be only a fragment of its pathway.
The model names genes by KEGG entries, such as upv:EJN92_03410. These are probably homologs, not this organism's own genes.

- ALPHA-D-GLUCOSE + ATP ⇌ ADP + 6-O-phosphonato-alpha-D-glucopyranose + H+ in the cytosol. ATP:alpha-D-glucose 6-phosphotransferase (EC 2.7.1.1, 2.7.1.2), encoded by upv:EJN92_03410 or bce:BC0441 or pnr:AT302_01195 or mfla:GO485_10425 or myl:C3E77_01360 or aqt:FN924_15425 or vil:CFK37_10350 or cdf:CD630_24590 or plw:D5F53_09795 or masw:AM586_23275.
- Protein N-pros-phosphohistidine + ALPHA-D-GLUCOSE ⇌ Protein histidine + 6-O-phosphonato-alpha-D-glucopyranose in the cytosol. Protein-N(pai)-phosphohistidine:sugar N(pai)-phosphotransferase (EC 2.7.1.69), encoded by cdc:CD196_2357 or vta:B1055 or cdf:CD630_30270 or pdc:CDIF630_03341 or cdf:CD630_31030 or cdf:CD630_25100 or cdf:CD630_13360 or cdf:CD630_30300 or cdf:CD630_26670 or rto:RTO_30100.
- Salicin + Protein N-pros-phosphohistidine ⇌ Salicin-6P + Protein histidine in the cytosol. Protein-N(pai)-phosphohistidine:sugar N(pai)-phosphotransferase (EC 2.7.1.69), encoded by cdc:CD196_2357 or sod:Sant_P0089 or cdf:CD630_30270 or pdc:CDIF630_03341 or cdf:CD630_31030 or rto:RTO_30100.
- Salicin-6P + H2O ⇌ Saligenin + beta-D-Glucose 6-phosphate in the cytosol. Salicin 6-phosphate glucohydrolase (EC 3.2.1.86), encoded by cdf:CD630_31360 or cdf:CD630_31240 or pdc:CDIF630_03362 or cdf:CD630_08180 or cdc:CD196_2927 or cdf:CD630_30950 or cdf:CD630_03890 or cdf:CD630_28820 or cdf:CD630_31150.
- beta-D-Glucose + ATP ⇌ beta-D-Glucose 6-phosphate + ADP + H+ in the cytosol. Glucokinase (EC 2.7.1.1, 2.7.1.2), encoded by upv:EJN92_03410 or bce:BC0441 or pnr:AT302_01195 or mfla:GO485_10425 or myl:C3E77_01360 or aqt:FN924_15425 or vil:CFK37_10350 or cdf:CD630_24590 or plw:D5F53_09795 or masw:AM586_23275.
- Arbutin-6P + H2O ⇌ Quinol + beta-D-Glucose 6-phosphate in the cytosol. Arbutin 6-phosphate glucohydrolase (EC 3.2.1.86), encoded by cdf:CD630_31360 or cdf:CD630_31240 or pdc:CDIF630_03362 or cdf:CD630_08180 or cdc:CD196_2927 or cdf:CD630_30950 or cdf:CD630_03890 or cdf:CD630_28820 or cdf:CD630_31150.
- D-glucose-6-phosphate ⇌ beta-D-Glucose 6-phosphate in the cytosol. Glucose-6-Phosphate Isomerase (EC 5.1.3.15, 5.3.1.9), encoded by cdf:CD630_32850.
- beta-D-Glucose 6-phosphate ⇌ D-fructose-6-phosphate in the cytosol. Glucose-6-Phosphate Isomerase (EC 5.3.1.9), encoded by cdf:CD630_32850.
- Ursin + Protein N-pros-phosphohistidine ⇌ Arbutin-6P + Protein histidine in the cytosol. Protein-N(pai)-phosphohistidine:sugar N(pai)-phosphotransferase (EC 2.7.1.69), encoded by cdc:CD196_2357 or sod:Sant_P0089 or cdf:CD630_30270 or pdc:CDIF630_03341 or cdf:CD630_31030 or rto:RTO_30100.
- 6-O-phosphonato-alpha-D-glucopyranose ⇌ 6-O-phosphonato-beta-D-fructofuranose in the cytosol. RXN-6182 (EC 5.3.1.9), encoded by cdf:CD630_32850.
- ATP + 6-O-phosphonato-beta-D-fructofuranose ⇌ 1,6-di-O-phosphonato-beta-D-fructofuranose + ADP + H+ in the cytosol. 6-phosphofructokinase (EC 2.7.1.11), encoded by cdf:CD630_33950 or cdf:CD630_31100 or pdc:CDIF630_03359.
- 1,6-di-O-phosphonato-beta-D-fructofuranose ⇌ Glycerone-phosphate + Glyceraldehyde3-phosphate in the cytosol. 1,6-Diphosphofructose aldolase (EC 4.1.2.13), encoded by cdc:CD196_0388 or cdf:CD630_31350.
- Glyceraldehyde3-phosphate ⇌ Glycerone-phosphate in the cytosol. Triosephosphate Isomerase (EC 5.3.1.1), encoded by cdf:CD630_31720.
- NAD + Phosphate + Glyceraldehyde3-phosphate ⇌ NADH + H+ + 1,3-Bisphospho-D-glycerate in the cytosol. 3-phosphoglyceraldehyde dehydrogenase (EC 1.2.1.12, 1.2.1.59), encoded by cdf:CD630_31740 or pdc:CDIF630_01964.
- 3-Phosphoglycerate + ATP ⇌ 1,3-Bisphospho-D-glycerate + ADP in the cytosol. 3-PGK (EC 2.7.2.3), encoded by dsd:GD606_04755 or cdf:CD630_31730.
- H2O + NADP + Glyceraldehyde3-phosphate ⇌ NADPH + 2 H+ + 3-Phosphoglycerate in the cytosol. D-glyceraldehyde 3-phosphate:NADP+ oxidoreductase (EC 1.2.1.9), encoded by cdf:CD630_05800.
- H2O + 1,6-di-O-phosphonato-beta-D-fructofuranose ⇌ Phosphate + 6-O-phosphonato-beta-D-fructofuranose in the cytosol. D-fructose 1,6-diphosphatase (EC 3.1.3.11), encoded by cdf:CD630_11910.
- Glucose-1-phosphate ⇌ D-glucose-6-phosphate in the cytosol. Phosphoglucomutase (EC 5.4.2.2, 5.4.2.5), encoded by salx:SALLE_v1c03860 or cdf:CD630_15770 or cdf:CD630_27800.
- Ethanol + NAD ⇌ NADH + H+ + Acetaldehyde in the cytosol. ALCOHOL-DEHYDROG-RXN (EC 1.1.1.1, 1.1.1.71), encoded by toc:Toce_0214 or pdc:CDIF630_03291 or pfu:PF0075 or cdf:CD630_03340 or pdc:CDIF630_03250.
- H2O + NAD + Acetaldehyde ⇌ NADH + Acetate + 2 H+ in the cytosol. Aldehyde Dehydrogenase, Putative (Aldh) (EC 1.2.1.3, 1.2.1.5), encoded by cdf:CD630_22060.
- ATP + CoA + Acetate ⇌ ADP + Phosphate + Acetyl-CoA in the cytosol. Acetate--Coa Ligase (Adp-Forming) (EC 6.2.1.13), encoded by tgg:A3K92_07265.
- CoA + Pyruvate + 2 Oxidizedferredoxin ⇌ CO2 + Acetyl-CoA + H+ + 2 Reducedferredoxin in the cytosol. pyruvate synthase (EC 1.2.7.-, 1.2.7.1), encoded by pdc:CDIF630_02671 or cdf:CD630_26820 or cdf:CD630_01160 or cdf:CD630_01170 or pfu:PF1771 or cdf:CD630_21980 or pdc:CDIF630_02431 or pdc:CDIF630_02670.
- Acetyl-CoA + Dihydrolipoamide ⇌ CoA + S-Acetyldihydrolipoamide in the cytosol. DIHYDLIPACETRANS-RXN (EC 2.3.1.12), encoded by cdf:CD630_00380.
- D-Glucose ⇌ beta-D-Glucose in the cytosol. Aldose 1-epimerase (EC 5.1.3.3), encoded by synp:Syn7502_02178.
- Dihydrolipoamide-E + NAD ⇌ Enzyme N6-(lipoyl)lysine + NADH + H+ in the cytosol. Enzyme N6-(Dihydrolipoyl)Lysine:Nad+ Oxidoreductase; Dihydrolipoyl Dehydrogenase (EC 1.8.1.4), encoded by cdc:CD196_0040 or cdf:CD630_07230.
- Oxaloacetate + ITP → CO2 + Phosphoenolpyruvate + IDP in the cytosol. Itp:Oxaloacetate Carboxy-Lyase (Adding Itp; Phosphoenolpyruvate-Forming) (EC 4.1.1.32), encoded by tbm:BK010_04020.
- Oxaloacetate + GTP ⇌ CO2 + GDP + Phosphoenolpyruvate in the cytosol. Gtp:Oxaloacetate Carboxy-Lyase (Adding Gtp;Phosphoenolpyruvate-Forming) (EC 4.1.1.32), encoded by tbm:BK010_04020.
- 2-Phospho-D-glycerate ⇌ H2O + Phosphoenolpyruvate in the cytosol. 14-3-2-protein (EC 4.2.1.11), encoded by cdf:CD630_31700.

Genes: upv:EJN92_03410, bce:BC0441, pnr:AT302_01195, mfla:GO485_10425, myl:C3E77_01360, aqt:FN924_15425, vil:CFK37_10350, cdf:CD630_24590, plw:D5F53_09795, masw:AM586_23275, cdf:CD630_31360, cdf:CD630_31240, pdc:CDIF630_03362, cdf:CD630_08180, cdc:CD196_2927, cdf:CD630_30950, cdf:CD630_03890, cdf:CD630_28820, cdf:CD630_31150, dsd:GD606_04755, cdf:CD630_31730, cdc:CD196_2357, vta:B1055, cdf:CD630_30270, pdc:CDIF630_03341, cdf:CD630_31030, cdf:CD630_25100, cdf:CD630_13360, cdf:CD630_30300, cdf:CD630_26670, rto:RTO_30100, sod:Sant_P0089, cdf:CD630_22060, tgg:A3K92_07265, salx:SALLE_v1c03860, cdf:CD630_15770, cdf:CD630_27800, cdf:CD630_31740, pdc:CDIF630_01964, toc:Toce_0214, pdc:CDIF630_03291, pfu:PF0075, cdf:CD630_03340, pdc:CDIF630_03250, synp:Syn7502_02178, cdc:CD196_0040, cdf:CD630_07230, pdc:CDIF630_02671, cdf:CD630_26820, cdf:CD630_01160, cdf:CD630_01170, pfu:PF1771, cdf:CD630_21980, pdc:CDIF630_02431, pdc:CDIF630_02670, cdf:CD630_31720, cdf:CD630_32850, cdf:CD630_33950, cdf:CD630_31100, pdc:CDIF630_03359, tbm:BK010_04020, cdc:CD196_0388, cdf:CD630_31350, cdf:CD630_00380, cdf:CD630_11910, cdf:CD630_05800, cdf:CD630_31700